One subsystem of AGORA2 Helicobacter pylori Hp H 21, a genome-scale metabolic model of Helicobacter pylori Hp H 21, version 2.01: 3 reactions and 3 genes.
Reactions are grouped by the subsystem they have in other AGORA2 strains.

- CMP-N-acetyl-beta-neuraminate(2-) + alpha-N-acetylneuraminosyl-(2->3)-beta-D-galactosyl-(1->4)-beta-D-glucosylceramide(1-) <=> CMP + GD3 + H+ in the cytoplasm. CMP-N-acetylneuraminate:alpha-N-acetylneuraminyl-2,3-beta-D-galactoside alpha-2,8-N-acetylneuraminyltransferase, encoded by AYS33_RS05195.
- alpha-N-Acetylneuraminyl-2,3-beta-D-galactosyl-R + CMP-N-acetyl-beta-neuraminate(2-) <=> alpha-N-Acetylneuraminyl-2,8-alpha-N-acetylneuraminyl-2,3-beta-D- galactosyl-R + CMP + H+ in the cytoplasm. CMP-N-acetylneuraminate:alpha-N-acetylneuraminyl-2,3-beta-D-galactoside alpha-2,8-N-acetylneuraminyltransferase, encoded by AYS33_RS05195.
- D-Galactosyl-1,4-beta-D-glucosyl-R + UDP-D-galactose(2-) <=> D-Galactosyl-1,3-beta-D-galactosyl-1,4-beta-D-glucosyl-R + H+ + UDP in the cytoplasm. UDP-alpha-D-galactose:D-galactosyl-(1->4)-beta-D-glucosyl-R 3-beta-galactosyltransferase, encoded by AYS33_RS04870 or WP_001142272.1.

Subsystem: N-glycan degradation